One subsystem of AGORA2 Streptococcus agalactiae GB00002, a genome-scale metabolic model of Streptococcus agalactiae GB00002, version 2.01: 24 reactions and 28 genes.

1. homoserine O-trans-acetylase, EC 2.3.1.31
   Acetyl-CoA + L-homoserine <-> O-Acetyl-L-homoserine + CoA  (cytosol)

2. O-Acetyl-L-homoserine acetate-lyase, EC 2.5.1.49
   O-Acetyl-L-homoserine + Reduced thioredoxin + thiosulfate(2-) <-> Acetate + H+ + L-homocysteine + Sulfite + Oxidized thioredoxin  (cytosol)

3. cysteine synthase (Thiosulfate), EC 2.5.1.47
   O-Acetyl-L-serine + Reduced thioredoxin + thiosulfate(2-) <-> Acetate + L-cysteine + H+ + Sulfite + Oxidized thioredoxin  (cytosol)
   Genes: SAG0300_RS112920

4. Cysteine Desulfhydrase, EC 4.4.1.1
   L-cysteine + H2O -> Hydrogen sulfide + Ammonium + Pyruvate  (cytosol)
   Genes: WP_000568323.1 or SAG0300_RS119210

5. cysteine synthase, EC 2.5.1.47
   O-Acetyl-L-serine + Hydrogen sulfide -> Acetate + L-cysteine + H+  (cytosol)
   Genes: 1154891.3.1382_5.peg

6. 3-sulfolactate bisulfite-lyase
   3-Sulfolactate <-> H+ + Pyruvate + Sulfite  (cytosol)
   Genes: gloA [WP_001116199.1] or SAG0300_RS110410

7. 3-Mercaptopyruvate:Cyanide Sulfurtransferase, EC 2.8.1.2
   3-mercaptopyruvate + Sulfite -> Pyruvate + thiosulfate(2-)  (cytosol)
   Genes: SAG0300_RS118525 or WP_000009965.1

8. L-methionine-S-oxide reductase, reversible, EC 1.8.4.13, 1.8.4.14
   L-Methionine Sulfoxide + Reduced thioredoxin <-> H2O + L-methionine + Oxidized thioredoxin  (cytosol)
   Genes: SAG0300_RS110535

9. Methionine Adenosyltransferase, EC 2.5.1.6
   ATP + H2O + L-methionine -> S-Adenosyl-L-methionine + phosphate + Diphosphate  (cytosol)
   Genes: SAG0300_RS115015

10. Methyltransferase, EC 2.1.1.-
   5 Methyltetrahydropteroyltri L glutamate + S-Adenosyl-L-homocysteine + H+ <-> S-Adenosyl-L-methionine + Tetrahydropteroyltri L glutamate  (cytosol)
   Genes: SAG0300_RS111710 or WP_000241563.1

11. S-adenosyl-L-methionine:S-adenosyl-L-methionine 3-amino-3-carboxypropyltransferase
   3 S-Adenosyl-L-methionine <-> 3 5-Methylthioadenosine + 4 H+ + Nicotianamine  (cytosol)
   Genes: SAG0300_RS112920

12. homocysteine S-methyltransferase, EC 2.1.1.10
   S-Adenosyl-L-methionine + L-homocysteine -> S-Adenosyl-L-homocysteine + H+ + L-methionine  (cytosol)
   Genes: 1154891.3.40.peg

13. Adenosylhomocysteinase, EC 3.3.1.1
   S-Adenosyl-L-homocysteine + H2O <-> Adenosine + L-homocysteine  (cytosol)
   Genes: SAG0300_RS111200 or WP_000128167.1 or WP_000158745.1

14. Cystathionine Beta-Synthase, EC 4.2.1.22
   L-homocysteine + L-serine -> L-cystathionine + H2O  (cytosol)
   Genes: 1154891.3.1382_5.peg

15. cystathionine b-lyase, EC 4.4.1.8
   L-cystathionine + H2O -> L-homocysteine + Ammonium + Pyruvate  (cytosol)
   Genes: 1154891.3.86_18.peg

16. Homocysteine Methyltransferase, EC 2.1.1.10
   L-homocysteine + S-Methyl-L-methionine -> H+ + 2 L-methionine  (cytosol)
   Genes: WP_000532330.1 or SAG0300_RS119390

17. 5-MethyltetrahydrofolateL-homocysteine S-methyltransferase, EC 2.1.1.13
   5-Methyltetrahydrofolate + L-homocysteine <-> H+ + L-methionine + 5,6,7,8-Tetrahydrofolate  (cytosol)

18. 5 methyltetrahydropteroyltriglutamate homocysteine S methyltransferase, EC 2.1.1.14
   5 Methyltetrahydropteroyltri L glutamate + L-homocysteine -> L-methionine + Tetrahydropteroyltri L glutamate  (cytosol)
   Genes: 1154891.3.1642_18.peg

19. S-adenosylhomocysteine nucleosidase reversible, EC 3.2.2.9
   S-Adenosyl-L-homocysteine + H2O <-> Adenine + S-Ribosyl-L-homocysteine  (cytosol)
   Genes: SAG0300_RS110645 and SAG0300_RS110645

20. S-ribosylhomocysteine cleavage enzyme, EC 4.4.1.21
   S-Ribosyl-L-homocysteine -> 4,5-dihydroxy-2,3-pentanedione + L-homocysteine  (cytosol)
   Genes: WP_000159885.1 or SAG0300_RS113055

21. 3-Mercaptolactate:NAD+ Oxidoreductase, EC 1.1.1.27
   3-Mercaptolactate + NAD+ <-> H+ + 3-mercaptopyruvate + NADH  (cytosol)
   Genes: SAG0300_RS114540 or QOR44_RS04470 [WP_000127487.1]

22. 3-Mercaptopyruvate Sulfurtransferase, EC 2.8.1.2
   hydrogen cyanide + 3-mercaptopyruvate -> H+ + Pyruvate + thiocyanate  (cytosol)
   Genes: SAG0300_RS118525 or WP_000009965.1

23. Serine acetyltransferase (EC 2.3.1.30)
   Acetyl-CoA + L-serine -> O-Acetyl-L-serine + CoA  (cytosol)
   Genes: 1154891.3.1439_1.peg

24. L-Serine Ammonia-Lyase Ec:4.3.1.17
   L-serine -> Ammonium + Pyruvate  (cytosol)
   Genes: SAG0300_RS117330 and SAG0300_RS117335

Subsystem: Methionine and cysteine metabolism